A KEGG organism pathway
Organism: Amphibacillus xylanus (Prokaryotes > Bacteria > Bacilli > Amphibacillus) (part 1 of 5)
Genes are placed on KEGG's reference pathway by orthology. The organism may not use every step.

## Reaction sequence 1
Step 1: Acetyl-[acyl-carrier protein] + Malonyl-[acyl-carrier protein] <=> Acetoacetyl-[acp]. Acetyl-[acyl-carrier protein] + Malonyl-[acyl-carrier protein] <=> Acetoacetyl-[acp] + CO2 + Acyl-carrier protein (R04355, EC 2.3.1.179). Catalysed by 3-oxoacyl-[acyl-carrier-protein] synthase II: fabF (AXY_18030).
Step 2: Acetoacetyl-[acp] <=> (3R)-3-Hydroxybutanoyl-[acyl-carrier protein]. (3R)-3-Hydroxybutanoyl-[acyl-carrier protein] + NADP+ <=> Acetoacetyl-[acp] + NADPH + H+ (R04533, EC 1.1.1.100). Catalysed by 3-oxoacyl-[acyl-carrier protein] reductase: fabG (AXY_15320), AXY_22210.
Step 3: (3R)-3-Hydroxybutanoyl-[acyl-carrier protein] <=> But-2-enoyl-[acyl-carrier protein]. (3R)-3-Hydroxybutanoyl-[acyl-carrier protein] <=> But-2-enoyl-[acyl-carrier protein] + H2O (R04428, EC 4.2.1.59). Catalysed by 3-hydroxyacyl-[acyl-carrier-protein] dehydratase: fabZ (AXY_20360).
Step 4: But-2-enoyl-[acyl-carrier protein] <=> Butyryl-[acp]. Butyryl-[acp] + NAD+ <=> But-2-enoyl-[acyl-carrier protein] + NADH + H+ (R04429, EC 1.3.1.9). Catalysed by enoyl-[acyl-carrier protein] reductase I: fabI (AXY_17770). Alternatively: Butyryl-[acp] + NADP+ <=> But-2-enoyl-[acyl-carrier protein] + NADPH + H+ (R04430, EC 1.3.1.10). Catalysed by enoyl-[acyl-carrier protein] reductase I: fabI.
Step 5: Butyryl-[acp] + Malonyl-[acyl-carrier protein] <=> 3-Oxohexanoyl-[acp]. Butyryl-[acp] + Malonyl-[acyl-carrier protein] <=> 3-Oxohexanoyl-[acp] + CO2 + Acyl-carrier protein (R04952, EC 2.3.1.179). Catalysed by 3-oxoacyl-[acyl-carrier-protein] synthase II: fabF.
Step 6: 3-Oxohexanoyl-[acp] <=> (3R)-3-Hydroxyhexanoyl-[acyl-carrier protein]. (3R)-3-Hydroxyhexanoyl-[acyl-carrier protein] + NADP+ <=> 3-Oxohexanoyl-[acp] + NADPH + H+ (R04953, EC 1.1.1.100). Catalysed by 3-oxoacyl-[acyl-carrier protein] reductase: fabG, AXY_22210.
Step 7: (3R)-3-Hydroxyhexanoyl-[acyl-carrier protein] <=> trans-Hex-2-enoyl-[acp]. (3R)-3-Hydroxyhexanoyl-[acyl-carrier protein] <=> trans-Hex-2-enoyl-[acp] + H2O (R04954, EC 4.2.1.59). Catalysed by 3-hydroxyacyl-[acyl-carrier-protein] dehydratase: fabZ.
Step 8: trans-Hex-2-enoyl-[acp] <=> Hexanoyl-[acp]. Hexanoyl-[acp] + NAD+ <=> trans-Hex-2-enoyl-[acp] + NADH + H+ (R04955, EC 1.3.1.9). Catalysed by enoyl-[acyl-carrier protein] reductase I: fabI. Alternatively: Hexanoyl-[acp] + NADP+ <=> trans-Hex-2-enoyl-[acp] + NADPH + H+ (R04956, EC 1.3.1.10). Catalysed by enoyl-[acyl-carrier protein] reductase I: fabI.
Step 9: Hexanoyl-[acp] + Malonyl-[acyl-carrier protein] <=> 3-Oxooctanoyl-[acp]. Hexanoyl-[acp] + Malonyl-[acyl-carrier protein] <=> 3-Oxooctanoyl-[acp] + CO2 + Acyl-carrier protein (R04957, EC 2.3.1.179). Catalysed by 3-oxoacyl-[acyl-carrier-protein] synthase II: fabF.
Step 10: 3-Oxooctanoyl-[acp] <=> (3R)-3-Hydroxyoctanoyl-[acyl-carrier protein]. (3R)-3-Hydroxyoctanoyl-[acyl-carrier protein] + NADP+ <=> 3-Oxooctanoyl-[acp] + NADPH + H+ (R04536, EC 1.1.1.100). Catalysed by 3-oxoacyl-[acyl-carrier protein] reductase: fabG, AXY_22210.
Step 11: (3R)-3-Hydroxyoctanoyl-[acyl-carrier protein] <=> trans-Oct-2-enoyl-[acp]. (3R)-3-Hydroxyoctanoyl-[acyl-carrier protein] <=> trans-Oct-2-enoyl-[acp] + H2O (R04537, EC 4.2.1.59). Catalysed by 3-hydroxyacyl-[acyl-carrier-protein] dehydratase: fabZ.
Step 12: trans-Oct-2-enoyl-[acp] <=> Octanoyl-[acp]. Octanoyl-[acp] + NAD+ <=> trans-Oct-2-enoyl-[acp] + NADH + H+ (R04958, EC 1.3.1.9). Catalysed by enoyl-[acyl-carrier protein] reductase I: fabI. Alternatively: Octanoyl-[acp] + NADP+ <=> trans-Oct-2-enoyl-[acp] + NADPH + H+ (R04959, EC 1.3.1.10). Catalysed by enoyl-[acyl-carrier protein] reductase I: fabI.
Step 13: Octanoyl-[acp] + Malonyl-[acyl-carrier protein] <=> 3-Oxodecanoyl-[acp]. Octanoyl-[acp] + Malonyl-[acyl-carrier protein] <=> 3-Oxodecanoyl-[acp] + CO2 + Acyl-carrier protein (R04960, EC 2.3.1.179). Catalysed by 3-oxoacyl-[acyl-carrier-protein] synthase II: fabF.
Step 14: 3-Oxodecanoyl-[acp] <=> (3R)-3-Hydroxydecanoyl-[acyl-carrier protein]. (3R)-3-Hydroxydecanoyl-[acyl-carrier protein] + NADP+ <=> 3-Oxodecanoyl-[acp] + NADPH (R04534, EC 1.1.1.100). Catalysed by 3-oxoacyl-[acyl-carrier protein] reductase: fabG, AXY_22210.
Step 15: (3R)-3-Hydroxydecanoyl-[acyl-carrier protein] <=> trans-Dec-2-enoyl-[acp]. (3R)-3-Hydroxydecanoyl-[acyl-carrier protein] <=> trans-Dec-2-enoyl-[acp] + H2O (R04535, EC 4.2.1.59). Catalysed by 3-hydroxyacyl-[acyl-carrier-protein] dehydratase: fabZ.
Step 16: trans-Dec-2-enoyl-[acp] <=> Decanoyl-[acp]. Decanoyl-[acp] + NAD+ <=> trans-Dec-2-enoyl-[acp] + NADH + H+ (R04961, EC 1.3.1.9). Catalysed by enoyl-[acyl-carrier protein] reductase I: fabI. Alternatively: Decanoyl-[acp] + NADP+ <=> trans-Dec-2-enoyl-[acp] + NADPH + H+ (R04962, EC 1.3.1.10). Catalysed by enoyl-[acyl-carrier protein] reductase I: fabI.
Step 17: Decanoyl-[acp] + Malonyl-[acyl-carrier protein] <=> 3-Oxododecanoyl-[acp]. Decanoyl-[acp] + Malonyl-[acyl-carrier protein] <=> 3-Oxododecanoyl-[acp] + CO2 + Acyl-carrier protein (R04963, EC 2.3.1.179). Catalysed by 3-oxoacyl-[acyl-carrier-protein] synthase II: fabF.
Step 18: 3-Oxododecanoyl-[acp] <=> (3R)-3-Hydroxydodecanoyl-[acyl-carrier protein]. (3R)-3-Hydroxydodecanoyl-[acyl-carrier protein] + NADP+ <=> 3-Oxododecanoyl-[acp] + NADPH + H+ (R04964, EC 1.1.1.100). Catalysed by 3-oxoacyl-[acyl-carrier protein] reductase: fabG, AXY_22210.
Step 19: (3R)-3-Hydroxydodecanoyl-[acyl-carrier protein] <=> trans-Dodec-2-enoyl-[acp]. (3R)-3-Hydroxydodecanoyl-[acyl-carrier protein] <=> trans-Dodec-2-enoyl-[acp] + H2O (R04965, EC 4.2.1.59). Catalysed by 3-hydroxyacyl-[acyl-carrier-protein] dehydratase: fabZ.
Step 20: trans-Dodec-2-enoyl-[acp] <=> Dodecanoyl-[acyl-carrier protein]. Dodecanoyl-[acyl-carrier protein] + NAD+ <=> trans-Dodec-2-enoyl-[acp] + NADH + H+ (R04724, EC 1.3.1.9). Catalysed by enoyl-[acyl-carrier protein] reductase I: fabI. Alternatively: Dodecanoyl-[acyl-carrier protein] + NADP+ <=> trans-Dodec-2-enoyl-[acp] + NADPH + H+ (R04725, EC 1.3.1.10). Catalysed by enoyl-[acyl-carrier protein] reductase I: fabI.
Step 21: Dodecanoyl-[acyl-carrier protein] + Malonyl-[acyl-carrier protein] <=> 3-Oxotetradecanoyl-[acp]. Dodecanoyl-[acyl-carrier protein] + Malonyl-[acyl-carrier protein] <=> 3-Oxotetradecanoyl-[acp] + CO2 + Acyl-carrier protein (R04726, EC 2.3.1.179). Catalysed by 3-oxoacyl-[acyl-carrier-protein] synthase II: fabF.
Step 22: 3-Oxotetradecanoyl-[acp] <=> (3R)-3-Hydroxytetradecanoyl-[acyl-carrier protein]. (3R)-3-Hydroxytetradecanoyl-[acyl-carrier protein] + NADP+ <=> 3-Oxotetradecanoyl-[acp] + NADPH + H+ (R04566, EC 1.1.1.100). Catalysed by 3-oxoacyl-[acyl-carrier protein] reductase: fabG, AXY_22210.
Step 23: (3R)-3-Hydroxytetradecanoyl-[acyl-carrier protein] <=> trans-Tetradec-2-enoyl-[acp]. (3R)-3-Hydroxytetradecanoyl-[acyl-carrier protein] <=> trans-Tetradec-2-enoyl-[acp] + H2O (R04568, EC 4.2.1.59). Catalysed by 3-hydroxyacyl-[acyl-carrier-protein] dehydratase: fabZ.
Step 24: trans-Tetradec-2-enoyl-[acp] <=> Tetradecanoyl-[acp]. Tetradecanoyl-[acp] + NAD+ <=> trans-Tetradec-2-enoyl-[acp] + NADH + H+ (R04966, EC 1.3.1.9). Catalysed by enoyl-[acyl-carrier protein] reductase I: fabI. Alternatively: Tetradecanoyl-[acp] + NADP+ <=> trans-Tetradec-2-enoyl-[acp] + NADPH + H+ (R04967, EC 1.3.1.10). Catalysed by enoyl-[acyl-carrier protein] reductase I: fabI.
Step 25: Tetradecanoyl-[acp] + Malonyl-[acyl-carrier protein] <=> 3-Oxohexadecanoyl-[acp]. Tetradecanoyl-[acp] + Malonyl-[acyl-carrier protein] <=> 3-Oxohexadecanoyl-[acp] + CO2 + Acyl-carrier protein (R04968, EC 2.3.1.179). Catalysed by 3-oxoacyl-[acyl-carrier-protein] synthase II: fabF.
Step 26: 3-Oxohexadecanoyl-[acp] <=> (3R)-3-Hydroxypalmitoyl-[acyl-carrier protein]. (3R)-3-Hydroxypalmitoyl-[acyl-carrier protein] + NADP+ <=> 3-Oxohexadecanoyl-[acp] + NADPH + H+ (R04543, EC 1.1.1.100). Catalysed by 3-oxoacyl-[acyl-carrier protein] reductase: fabG, AXY_22210.
Step 27: (3R)-3-Hydroxypalmitoyl-[acyl-carrier protein] <=> trans-Hexadec-2-enoyl-[acp]. (3R)-3-Hydroxypalmitoyl-[acyl-carrier protein] <=> trans-Hexadec-2-enoyl-[acp] + H2O (R04544, EC 4.2.1.59). Catalysed by 3-hydroxyacyl-[acyl-carrier-protein] dehydratase: fabZ.
Step 28: trans-Hexadec-2-enoyl-[acp] <=> Hexadecanoyl-[acp]. Hexadecanoyl-[acp] + NAD+ <=> trans-Hexadec-2-enoyl-[acp] + NADH + H+ (R04969, EC 1.3.1.9). Catalysed by enoyl-[acyl-carrier protein] reductase I: fabI. Alternatively: Hexadecanoyl-[acp] + NADP+ <=> trans-Hexadec-2-enoyl-[acp] + NADPH + H+ (R04970, EC 1.3.1.10). Catalysed by enoyl-[acyl-carrier protein] reductase I: fabI.

## Reaction sequence 2
Step 1: Pyruvate <=> (S)-2-Acetolactate. (S)-2-Acetolactate + CO2 <=> 2 Pyruvate (R00226, EC 2.2.1.6). Catalysed by acetolactate synthase I/II/III large subunit: ilvB (AXY_16450); acetolactate synthase I/III small subunit: ilvN (AXY_16460).
Step 2: (S)-2-Acetolactate <=> 3-Hydroxy-3-methyl-2-oxobutanoic acid (R05071, EC 1.1.1.86). Catalysed by ketol-acid reductoisomerase: ilvC (AXY_16470).
Step 3: 3-Hydroxy-3-methyl-2-oxobutanoic acid => (R)-2,3-Dihydroxy-3-methylbutanoate. (R)-2,3-Dihydroxy-3-methylbutanoate + NADP+ <=> 3-Hydroxy-3-methyl-2-oxobutanoic acid + NADPH + H+ (R04440, EC 1.1.1.86). Catalysed by ketol-acid reductoisomerase: ilvC.
- Alternative to steps 2-3: (S)-2-Acetolactate => (R)-2,3-Dihydroxy-3-methylbutanoate. (R)-2,3-Dihydroxy-3-methylbutanoate + NADP+ <=> (S)-2-Acetolactate + NADPH + H+ (R04439, EC 1.1.1.86). Catalysed by ketol-acid reductoisomerase: ilvC.
Step 4: (R)-2,3-Dihydroxy-3-methylbutanoate <=> 3-Methyl-2-oxobutanoic acid. (R)-2,3-Dihydroxy-3-methylbutanoate <=> 3-Methyl-2-oxobutanoic acid + H2O (R04441, EC 4.2.1.9). Catalysed by dihydroxy-acid dehydratase: ilvD (AXY_17500), ilvD (AXY_23140).
Step 5: 3-Methyl-2-oxobutanoic acid <=> L-Valine. L-Valine + 2-Oxoglutarate <=> 3-Methyl-2-oxobutanoic acid + L-Glutamate (R01214, EC 2.6.1.42). Catalysed by branched-chain amino acid aminotransferase: ilvE (AXY_13380).
Step 6: New starting compound: 2-Oxobutanoate <=> (S)-2-Aceto-2-hydroxybutanoate. Pyruvate + 2-Oxobutanoate <=> (S)-2-Aceto-2-hydroxybutanoate + CO2 (R08648, EC 2.2.1.6). Catalysed by acetolactate synthase I/II/III large subunit: ilvB; acetolactate synthase I/III small subunit: ilvN.
Step 7: (S)-2-Aceto-2-hydroxybutanoate <=> (R)-3-Hydroxy-3-methyl-2-oxopentanoate (R05069, EC 1.1.1.86). Catalysed by ketol-acid reductoisomerase: ilvC.
Step 8: (R)-3-Hydroxy-3-methyl-2-oxopentanoate => (R)-2,3-Dihydroxy-3-methylpentanoate. (R)-2,3-Dihydroxy-3-methylpentanoate + NADP+ <=> (R)-3-Hydroxy-3-methyl-2-oxopentanoate + NADPH + H+ (R05068, EC 1.1.1.86). Catalysed by ketol-acid reductoisomerase: ilvC.
Step 9: (R)-2,3-Dihydroxy-3-methylpentanoate <=> (S)-3-Methyl-2-oxopentanoic acid. (R)-2,3-Dihydroxy-3-methylpentanoate <=> (S)-3-Methyl-2-oxopentanoic acid + H2O (R05070, EC 4.2.1.9). Catalysed by dihydroxy-acid dehydratase: ilvD.
Step 10: (S)-3-Methyl-2-oxopentanoic acid <=> L-Isoleucine. L-Isoleucine + 2-Oxoglutarate <=> (S)-3-Methyl-2-oxopentanoic acid + L-Glutamate (R02199, EC 2.6.1.42). Catalysed by branched-chain amino acid aminotransferase: ilvE.

## Reaction sequence 3
Step 1: 5-Phospho-alpha-D-ribose 1-diphosphate + L-Glutamine <=> 5-Phosphoribosylamine. 5-Phosphoribosylamine + Diphosphate + L-Glutamate <=> L-Glutamine + 5-Phospho-alpha-D-ribose 1-diphosphate + H2O (R01072, EC 2.4.2.14). Catalysed by amidophosphoribosyltransferase: purF (AXY_04330).
Step 2: 5-Phosphoribosylamine <=> 5'-Phosphoribosylglycinamide. ATP + 5-Phosphoribosylamine + Glycine <=> ADP + Orthophosphate + 5'-Phosphoribosylglycinamide (R04144, EC 6.3.4.13). Catalysed by phosphoribosylamine---glycine ligase: purD (AXY_04370).
Step 3: 5'-Phosphoribosylglycinamide <=> 5'-Phosphoribosyl-N-formylglycinamide. 10-Formyltetrahydrofolate + 5'-Phosphoribosylglycinamide <=> Tetrahydrofolate + 5'-Phosphoribosyl-N-formylglycinamide (R04325, EC 2.1.2.2). Catalysed by phosphoribosylglycinamide formyltransferase 1: purN (AXY_04350).
Step 4: 5'-Phosphoribosyl-N-formylglycinamide <=> 2-(Formamido)-N1-(5'-phosphoribosyl)acetamidine. ATP + 5'-Phosphoribosyl-N-formylglycinamide + L-Glutamine + H2O <=> ADP + Orthophosphate + 2-(Formamido)-N1-(5'-phosphoribosyl)acetamidine + L-Glutamate (R04463, EC 6.3.5.3). Catalysed by phosphoribosylformylglycinamidine synthase subunit PurS: purS (AXY_04300); phosphoribosylformylglycinamidine synthase subunit PurQ / glutaminase: purQ (AXY_04310); phosphoribosylformylglycinamidine synthase subunit PurL: purL (AXY_04320).
Step 5: 2-(Formamido)-N1-(5'-phosphoribosyl)acetamidine <=> Aminoimidazole ribotide. ATP + 2-(Formamido)-N1-(5'-phosphoribosyl)acetamidine <=> ADP + Orthophosphate + Aminoimidazole ribotide (R04208, EC 6.3.3.1). Catalysed by phosphoribosylformylglycinamidine cyclo-ligase: purM (AXY_04340).
Step 6: Aminoimidazole ribotide <=> 5-Carboxyamino-1-(5-phospho-D-ribosyl)imidazole. ATP + Aminoimidazole ribotide + HCO3- <=> ADP + Orthophosphate + 5-Carboxyamino-1-(5-phospho-D-ribosyl)imidazole (R07404, EC 6.3.4.18). Catalysed by 5-(carboxyamino)imidazole ribonucleotide synthase: purK (AXY_04270).
Step 7: 5-Carboxyamino-1-(5-phospho-D-ribosyl)imidazole <=> 1-(5-Phospho-D-ribosyl)-5-amino-4-imidazolecarboxylate (R07405, EC 5.4.99.18). Catalysed by 5-(carboxyamino)imidazole ribonucleotide mutase: purE (AXY_04260).
Step 8: 1-(5-Phospho-D-ribosyl)-5-amino-4-imidazolecarboxylate <=> 1-(5'-Phosphoribosyl)-5-amino-4-(N-succinocarboxamide)-imidazole. ATP + 1-(5-Phospho-D-ribosyl)-5-amino-4-imidazolecarboxylate + L-Aspartate <=> ADP + Orthophosphate + 1-(5'-Phosphoribosyl)-5-amino-4-(N-succinocarboxamide)-imidazole (R04591, EC 6.3.2.6). Catalysed by phosphoribosylaminoimidazole-succinocarboxamide synthase: purC (AXY_04290).
Step 9: 1-(5'-Phosphoribosyl)-5-amino-4-(N-succinocarboxamide)-imidazole <=> 1-(5'-Phosphoribosyl)-5-amino-4-imidazolecarboxamide. 1-(5'-Phosphoribosyl)-5-amino-4-(N-succinocarboxamide)-imidazole <=> Fumarate + 1-(5'-Phosphoribosyl)-5-amino-4-imidazolecarboxamide (R04559, EC 4.3.2.2). Catalysed by adenylosuccinate lyase: purB (AXY_04280).
Step 10: 1-(5'-Phosphoribosyl)-5-amino-4-imidazolecarboxamide <=> 1-(5'-Phosphoribosyl)-5-formamido-4-imidazolecarboxamide. 10-Formyltetrahydrofolate + 1-(5'-Phosphoribosyl)-5-amino-4-imidazolecarboxamide <=> Tetrahydrofolate + 1-(5'-Phosphoribosyl)-5-formamido-4-imidazolecarboxamide (R04560, EC 2.1.2.3). Catalysed by phosphoribosylaminoimidazolecarboxamide formyltransferase / IMP cyclohydrolase: purH (AXY_04360).
Step 11: 1-(5'-Phosphoribosyl)-5-formamido-4-imidazolecarboxamide <=> IMP. IMP + H2O <=> 1-(5'-Phosphoribosyl)-5-formamido-4-imidazolecarboxamide (R01127, EC 3.5.4.10). Catalysed by phosphoribosylaminoimidazolecarboxamide formyltransferase / IMP cyclohydrolase: purH.

## Reaction sequence 4
Step 1: alpha-D-Glucose <=> alpha-D-Glucose 6-phosphate. ATP + alpha-D-Glucose <=> ADP + alpha-D-Glucose 6-phosphate (R01786, EC 2.7.1.2). Catalysed by glucokinase: glcK (AXY_11420).
Step 2: alpha-D-Glucose 6-phosphate <=> D-Fructose 6-phosphate (R13199, EC 5.3.1.9). Catalysed by glucose-6-phosphate isomerase: pgi (AXY_08540).
Step 3: D-Fructose 6-phosphate <=> D-Fructose 1,6-bisphosphate. ATP + D-Fructose 6-phosphate <=> ADP + D-Fructose 1,6-bisphosphate (R00756, EC 2.7.1.11). Catalysed by 6-phosphofructokinase 1: pfkA (AXY_09300), pfkA (AXY_19490).
Step 4: D-Fructose 1,6-bisphosphate <=> Glycerone phosphate + D-Glyceraldehyde 3-phosphate (R01068, EC 4.1.2.13). Catalysed by fructose-bisphosphate aldolase, class II: fbaA (AXY_20650).
Step 5: Glycerone phosphate <=> D-Glyceraldehyde 3-phosphate. D-Glyceraldehyde 3-phosphate <=> Glycerone phosphate (R01015, EC 5.3.1.1). Catalysed by triosephosphate isomerase (TIM): tpiA (AXY_18360).
Step 6: D-Glyceraldehyde 3-phosphate <=> 3-Phospho-D-glyceroyl phosphate. D-Glyceraldehyde 3-phosphate + Orthophosphate + NAD+ <=> 3-Phospho-D-glyceroyl phosphate + NADH + H+ (R01061, EC 1.2.1.12). Catalysed by glyceraldehyde 3-phosphate dehydrogenase (phosphorylating): gapA (AXY_18380).
Step 7: 3-Phospho-D-glyceroyl phosphate <=> 3-Phospho-D-glycerate. ATP + 3-Phospho-D-glycerate <=> ADP + 3-Phospho-D-glyceroyl phosphate (R01512, EC 2.7.2.3). Catalysed by phosphoglycerate kinase: pgk (AXY_18370).
Step 8: 3-Phospho-D-glycerate <=> 2-Phospho-D-glycerate. 2-Phospho-D-glycerate <=> 3-Phospho-D-glycerate (R01518, EC 5.4.2.11, 5.4.2.12). Catalysed by 2,3-bisphosphoglycerate-dependent phosphoglycerate mutase: AXY_12910, AXY_23010; 2,3-bisphosphoglycerate-independent phosphoglycerate mutase: gpmI (AXY_18350).
Step 9: 2-Phospho-D-glycerate <=> Phosphoenolpyruvate. 2-Phospho-D-glycerate <=> Phosphoenolpyruvate + H2O (R00658, EC 4.2.1.11). Catalysed by enolase 1/2/3: eno (AXY_18340).
Step 10: Phosphoenolpyruvate <=> Pyruvate. ATP + Pyruvate <=> ADP + Phosphoenolpyruvate (R00200, EC 2.7.1.40). Catalysed by pyruvate kinase: pykA (AXY_09310).

## Reaction sequence 5
Step 1: GTP <=> 2,5-Diamino-6-(5-phospho-D-ribosylamino)pyrimidin-4(3H)-one. GTP + 4 H2O <=> Formate + 2,5-Diamino-6-(5-phospho-D-ribosylamino)pyrimidin-4(3H)-one + 2 Orthophosphate (R00425, EC 3.5.4.25). Catalysed by 3,4-dihydroxy 2-butanone 4-phosphate synthase / GTP cyclohydrolase II: ribBA (AXY_08730).
Step 2: 2,5-Diamino-6-(5-phospho-D-ribosylamino)pyrimidin-4(3H)-one <=> 5-Amino-6-(5'-phosphoribosylamino)uracil. 2,5-Diamino-6-(5-phospho-D-ribosylamino)pyrimidin-4(3H)-one + H2O <=> 5-Amino-6-(5'-phosphoribosylamino)uracil + Ammonia (R03459, EC 3.5.4.26). Catalysed by diaminohydroxyphosphoribosylaminopyrimidine deaminase / 5-amino-6-(5-phosphoribosylamino)uracil reductase: ribG (AXY_08750).
Step 3: 5-Amino-6-(5'-phosphoribosylamino)uracil <=> 5-Amino-6-(5'-phospho-D-ribitylamino)uracil. 5-Amino-6-(5'-phospho-D-ribitylamino)uracil + NADP+ <=> 5-Amino-6-(5'-phosphoribosylamino)uracil + NADPH + H+ (R03458, EC 1.1.1.193). Catalysed by diaminohydroxyphosphoribosylaminopyrimidine deaminase / 5-amino-6-(5-phosphoribosylamino)uracil reductase: ribG.
Step 4: 5-Amino-6-(5'-phospho-D-ribitylamino)uracil <=> 5-Amino-6-(1-D-ribitylamino)uracil. 5-Amino-6-(5'-phospho-D-ribitylamino)uracil + H2O <=> 5-Amino-6-(1-D-ribitylamino)uracil + Orthophosphate (R07280, EC 3.1.3.104). Catalysed by 5-amino-6-(5-phospho-D-ribitylamino)uracil phosphatase: AXY_18110.
Step 5: New starting compound: D-Ribulose 5-phosphate <=> L-3,4-Dihydroxybutan-2-one 4-phosphate. D-Ribulose 5-phosphate <=> L-3,4-Dihydroxybutan-2-one 4-phosphate + Formate (R07281, EC 4.1.99.12). Catalysed by 3,4-dihydroxy 2-butanone 4-phosphate synthase / GTP cyclohydrolase II: ribBA.
Step 6: 5-Amino-6-(1-D-ribitylamino)uracil + L-3,4-Dihydroxybutan-2-one 4-phosphate <=> 6,7-Dimethyl-8-(D-ribityl)lumazine. 5-Amino-6-(1-D-ribitylamino)uracil + L-3,4-Dihydroxybutan-2-one 4-phosphate <=> 6,7-Dimethyl-8-(D-ribityl)lumazine + 2 H2O + Orthophosphate (R04457, EC 2.5.1.78). Catalysed by 6,7-dimethyl-8-ribityllumazine synthase: ribH (AXY_08720).
Step 7: 6,7-Dimethyl-8-(D-ribityl)lumazine <=> Riboflavin. 2 6,7-Dimethyl-8-(D-ribityl)lumazine <=> Riboflavin + 5-Amino-6-(1-D-ribitylamino)uracil (R00066, EC 2.5.1.9). Catalysed by riboflavin synthase: ribE (AXY_08740).
Step 8: Riboflavin <=> FMN. ATP + Riboflavin <=> ADP + FMN (R00549, EC 2.7.1.26). Catalysed by riboflavin kinase / FMN adenylyltransferase: ribC (AXY_14540).
Step 9: FMN <=> FAD. ATP + FMN <=> Diphosphate + FAD (R00161, EC 2.7.7.2). Catalysed by riboflavin kinase / FMN adenylyltransferase: ribC.

## Reaction sequence 6 (genes listed for only part of it)
Step 1: L-Aspartate <=> 4-Phospho-L-aspartate. ATP + L-Aspartate <=> ADP + 4-Phospho-L-aspartate (R00480, EC 2.7.2.4). Catalysed by aspartate kinase: AXY_11850, dapG (AXY_14460).
Step 2: 4-Phospho-L-aspartate <=> L-Aspartate 4-semialdehyde. L-Aspartate 4-semialdehyde + Orthophosphate + NADP+ <=> 4-Phospho-L-aspartate + NADPH + H+ (R02291, EC 1.2.1.11). Catalysed by aspartate-semialdehyde dehydrogenase: asd (AXY_14470).
Step 3: L-Aspartate 4-semialdehyde <=> L-Homoserine. L-Homoserine + NAD+ <=> L-Aspartate 4-semialdehyde + NADH + H+ (R01773, EC 1.1.1.3). Catalysed by homoserine dehydrogenase: hom (AXY_08400). Alternatively: L-Homoserine + NADP+ <=> L-Aspartate 4-semialdehyde + NADPH + H+ (R01775, EC 1.1.1.3). Catalysed by homoserine dehydrogenase: hom.
Step 4: L-Homoserine <=> O-Succinyl-L-homoserine. Succinyl-CoA + L-Homoserine <=> CoA + O-Succinyl-L-homoserine (R01777, EC 2.3.1.46). Catalysed by homoserine O-succinyltransferase/O-acetyltransferase: metA (AXY_16750).
Step 5: O-Succinyl-L-homoserine <=> L-Cystathionine. O-Succinyl-L-homoserine + L-Cysteine <=> L-Cystathionine + Succinate (R03260, EC 2.5.1.48). Catalysed by cystathionine gamma-synthase: AXY_19840.
Step 6: From the product of step 3: L-Homoserine <=> O-Phospho-L-homoserine. ATP + L-Homoserine <=> ADP + O-Phospho-L-homoserine (R01771, EC 2.7.1.39). Catalysed by homoserine kinase: thrB (AXY_08420).
Step 7: O-Phospho-L-homoserine <=> L-Cystathionine. Reaction R13363. No gene is listed for this step.
Step 8: L-Cystathionine <=> L-Homocysteine. L-Cystathionine + H2O <=> L-Homocysteine + Ammonia + Pyruvate (R01286, EC 4.4.1.13). Catalysed by cysteine-S-conjugate beta-lyase: patB (AXY_08520).
Step 9: L-Homocysteine <=> L-Methionine. 5-Methyltetrahydropteroyltri-L-glutamate + L-Homocysteine <=> Tetrahydropteroyltri-L-glutamate + L-Methionine (R04405, EC 2.1.1.14). Catalysed by 5-methyltetrahydropteroyltriglutamate--homocysteine methyltransferase: metE (AXY_08310).

## Reaction sequence 7
Step 1: L-Aspartate <=> 4-Phospho-L-aspartate. Reaction R00480 (AXY_11850, dapG), as in step 1 of reaction sequence 6.
Step 2: 4-Phospho-L-aspartate <=> L-Aspartate 4-semialdehyde. Reaction R02291 (asd), as in step 2 of reaction sequence 6.
Step 3: L-Aspartate 4-semialdehyde <=> (2S,4S)-4-Hydroxy-2,3,4,5-tetrahydrodipicolinate. L-Aspartate 4-semialdehyde + Pyruvate <=> (2S,4S)-4-Hydroxy-2,3,4,5-tetrahydrodipicolinate + H2O (R10147, EC 4.3.3.7). Catalysed by 4-hydroxy-tetrahydrodipicolinate synthase: dapA (AXY_14450).
Step 4: (2S,4S)-4-Hydroxy-2,3,4,5-tetrahydrodipicolinate <=> 2,3,4,5-Tetrahydrodipicolinate. 2,3,4,5-Tetrahydrodipicolinate + NAD+ + H2O <=> (2S,4S)-4-Hydroxy-2,3,4,5-tetrahydrodipicolinate + NADH + H+ (R04198, EC 1.17.1.8). Catalysed by 4-hydroxy-tetrahydrodipicolinate reductase: dapB (AXY_12560). Alternatively: 2,3,4,5-Tetrahydrodipicolinate + NADP+ + H2O <=> (2S,4S)-4-Hydroxy-2,3,4,5-tetrahydrodipicolinate + NADPH + H+ (R04199, EC 1.17.1.8). Catalysed by 4-hydroxy-tetrahydrodipicolinate reductase: dapB.
Step 5: 2,3,4,5-Tetrahydrodipicolinate <=> L-2-Amino-6-oxoheptanedioate. L-2-Amino-6-oxoheptanedioate <=> 2,3,4,5-Tetrahydrodipicolinate + H2O (R04336). Non-enzymatic.
Step 6: L-2-Amino-6-oxoheptanedioate <=> meso-2,6-Diaminoheptanedioate. meso-2,6-Diaminoheptanedioate + NADP+ + H2O <=> L-2-Amino-6-oxoheptanedioate + Ammonia + NADPH + H+ (R02755, EC 1.4.1.16). Catalysed by diaminopimelate dehydrogenase: ddh (AXY_06490).
Step 7: meso-2,6-Diaminoheptanedioate <=> L-Lysine. meso-2,6-Diaminoheptanedioate <=> L-Lysine + CO2 (R00451, EC 4.1.1.20). Catalysed by diaminopimelate decarboxylase: lysA (AXY_12070).

## Reaction sequence 8
Step 1: Phosphoenolpyruvate + D-Erythrose 4-phosphate <=> 2-Dehydro-3-deoxy-D-arabino-heptonate 7-phosphate. Phosphoenolpyruvate + D-Erythrose 4-phosphate + H2O <=> 2-Dehydro-3-deoxy-D-arabino-heptonate 7-phosphate + Orthophosphate (R01826, EC 2.5.1.54). Catalysed by 3-deoxy-7-phosphoheptulonate synthase / chorismate mutase: aroA (AXY_09030).
Step 2: 2-Dehydro-3-deoxy-D-arabino-heptonate 7-phosphate <=> 3-Dehydroquinate. 2-Dehydro-3-deoxy-D-arabino-heptonate 7-phosphate <=> 3-Dehydroquinate + Orthophosphate (R03083, EC 4.2.3.4). Catalysed by 3-dehydroquinate synthase: aroB (AXY_12440).
Step 3: 3-Dehydroquinate <=> 3-Dehydroshikimate. 3-Dehydroquinate <=> 3-Dehydroshikimate + H2O (R03084, EC 4.2.1.10). Catalysed by 3-dehydroquinate dehydratase I: aroD (AXY_18170).
Step 4: 3-Dehydroshikimate <=> Shikimate. Shikimate + NADP+ <=> 3-Dehydroshikimate + NADPH + H+ (R02413, EC 1.1.1.25). Catalysed by shikimate dehydrogenase: aroD (AXY_10820).
Step 5: Shikimate <=> Shikimate 3-phosphate. ATP + Shikimate <=> ADP + Shikimate 3-phosphate (R02412, EC 2.7.1.71). Catalysed by shikimate kinase: aroK (AXY_11520).
Step 6: Shikimate 3-phosphate <=> 5-O-(1-Carboxyvinyl)-3-phosphoshikimate. Phosphoenolpyruvate + Shikimate 3-phosphate <=> Orthophosphate + 5-O-(1-Carboxyvinyl)-3-phosphoshikimate (R03460, EC 2.5.1.19). Catalysed by 3-phosphoshikimate 1-carboxyvinyltransferase: aroE (AXY_12480).
Step 7: 5-O-(1-Carboxyvinyl)-3-phosphoshikimate <=> Chorismate. 5-O-(1-Carboxyvinyl)-3-phosphoshikimate <=> Chorismate + Orthophosphate (R01714, EC 4.2.3.5). Catalysed by chorismate synthase: aroF (AXY_12430).

## Reaction sequence 9
Step 1: Oxaloacetate + Acetyl-CoA <=> Citrate. Citrate + CoA <=> Acetyl-CoA + H2O + Oxaloacetate (R00351, EC 2.3.3.1). Catalysed by citrate synthase: citZ (AXY_09350).
Step 2: Citrate <=> Isocitrate. Citrate <=> cis-Aconitate + H2O (R01325, EC 4.2.1.3). Catalysed by aconitate hydratase A / 2-methylisocitrate dehydratase: citB (AXY_13600). Then: Isocitrate <=> cis-Aconitate + H2O (R01900, EC 4.2.1.3). Catalysed by aconitate hydratase A / 2-methylisocitrate dehydratase: citB. Alternatively: Citrate <=> Isocitrate (R01324, EC 4.2.1.3). Catalysed by aconitate hydratase A / 2-methylisocitrate dehydratase: citB.
Step 3: Isocitrate <=> 2-Oxoglutarate. Isocitrate + NADP+ <=> Oxalosuccinate + NADPH + H+ (R01899, EC 1.1.1.42). Catalysed by isocitrate dehydrogenase: citC (AXY_09360). Then: Oxalosuccinate <=> 2-Oxoglutarate + CO2 (R00268, EC 1.1.1.42). Catalysed by isocitrate dehydrogenase: citC. Alternatively: Isocitrate + NADP+ <=> 2-Oxoglutarate + CO2 + NADPH + H+ (R00267, EC 1.1.1.42). Catalysed by isocitrate dehydrogenase: citC.

## Reaction sequence 10
Step 1: D-Fructose 6-phosphate <=> D-Glucosamine 6-phosphate. L-Glutamine + D-Fructose 6-phosphate <=> L-Glutamate + D-Glucosamine 6-phosphate (R00768, EC 2.6.1.16). Catalysed by glutamine---fructose-6-phosphate transaminase (isomerizing): glmS (AXY_04410).
Step 2: D-Glucosamine 6-phosphate <=> alpha-D-Glucosamine 1-phosphate. alpha-D-Glucosamine 1-phosphate <=> D-Glucosamine 6-phosphate (R02060, EC 5.4.2.10). Catalysed by phosphoglucosamine mutase: glmM (AXY_02400).
Step 3: alpha-D-Glucosamine 1-phosphate <=> N-Acetyl-alpha-D-glucosamine 1-phosphate. Acetyl-CoA + alpha-D-Glucosamine 1-phosphate <=> CoA + N-Acetyl-alpha-D-glucosamine 1-phosphate (R05332, EC 2.3.1.157). Catalysed by bifunctional UDP-N-acetylglucosamine pyrophosphorylase / glucosamine-1-phosphate N-acetyltransferase: glmU (AXY_00530).
Step 4: N-Acetyl-alpha-D-glucosamine 1-phosphate <=> UDP-N-acetyl-alpha-D-glucosamine. UTP + N-Acetyl-alpha-D-glucosamine 1-phosphate <=> Diphosphate + UDP-N-acetyl-alpha-D-glucosamine (R00416, EC 2.7.7.23). Catalysed by bifunctional UDP-N-acetylglucosamine pyrophosphorylase / glucosamine-1-phosphate N-acetyltransferase: glmU.
Step 5: UDP-N-acetyl-alpha-D-glucosamine <=> UDP-N-acetyl-3-(1-carboxyvinyl)-D-glucosamine. Phosphoenolpyruvate + UDP-N-acetyl-alpha-D-glucosamine <=> UDP-N-acetyl-3-(1-carboxyvinyl)-D-glucosamine + Orthophosphate (R00660, EC 2.5.1.7). Catalysed by UDP-N-acetylglucosamine 1-carboxyvinyltransferase: murA (AXY_20460), murA (AXY_20640).
Step 6: UDP-N-acetyl-3-(1-carboxyvinyl)-D-glucosamine <=> UDP-N-acetylmuramate. UDP-N-acetylmuramate + NAD+ <=> UDP-N-acetyl-3-(1-carboxyvinyl)-D-glucosamine + NADH + H+ (R03191, EC 1.3.1.98). Catalysed by UDP-N-acetylmuramate dehydrogenase: murB (AXY_03150). Alternatively: UDP-N-acetylmuramate + NADP+ <=> UDP-N-acetyl-3-(1-carboxyvinyl)-D-glucosamine + NADPH + H+ (R03192, EC 1.3.1.98). Catalysed by UDP-N-acetylmuramate dehydrogenase: murB.

## Reaction sequence 11
Step 1: L-Glutamate <=> N-Acetyl-L-glutamate. Acetyl-CoA + L-Glutamate <=> CoA + N-Acetyl-L-glutamate (R00259, EC 2.3.1.1). Catalysed by glutamate N-acetyltransferase / amino-acid N-acetyltransferase: argJ (AXY_21600).
Step 2: N-Acetyl-L-glutamate <=> N-Acetyl-L-glutamate 5-phosphate. ATP + N-Acetyl-L-glutamate <=> ADP + N-Acetyl-L-glutamate 5-phosphate (R02649, EC 2.7.2.8). Catalysed by acetylglutamate kinase: argB (AXY_21590).
Step 3: N-Acetyl-L-glutamate 5-phosphate <=> N-Acetyl-L-glutamate 5-semialdehyde. N-Acetyl-L-glutamate 5-semialdehyde + Orthophosphate + NADP+ <=> N-Acetyl-L-glutamate 5-phosphate + NADPH + H+ (R03443, EC 1.2.1.38). Catalysed by N-acetyl-gamma-glutamyl-phosphate reductase: argC (AXY_21610).

Name of this pathway: Metabolic pathways - Amphibacillus xylanus
KEGG pathway axl01100
Class: Pathway map
